Vitamin E metabolism in Homo sapiens
Subsystem of blankName (saracardoso/Metabolic_Models), a genome-scale metabolic model of Homo sapiens. It holds 45 reactions and 55 genes.

1. MAR06426, EC 1.14.13.30
   alpha-tocotrienol + H+ + NADPH + O2 -> 13-hydroxy-alpha-tocotrienol + H2O + NADP+  (cytosol)
   Genes: CYP4F11 or CYP4F22 or CYP4F2 or CYP4F8 or CYP4F3
   Evidence: PMID 11997390, 10191290, 12368403, 11997390, 10191290, 12368403

2. MAR06428, EC 1.14.13.30
   13-hydroxy-alpha-tocotrienol + H+ + 2 NADPH + 2 O2 -> 13-carboxy-alpha-tocotrienol + 3 H2O + 2 NADP+  (cytosol)
   Genes: CYP4F11 or CYP4F22 or CYP4F2 or CYP4F8 or CYP4F3
   Evidence: PMID 10191290, 11997390, 12368403, 11997390, 12368403, 10191290

3. MAR06427, EC 1.14.13.30
   alpha-tocotrienol + H+ + NADPH + O2 -> 13-hydroxy-alpha-tocotrienol + H2O + NADP+  (endoplasmic reticulum)
   Genes: CYP4F11 or CYP4F22 or CYP4F2 or CYP4F8 or CYP4F3
   Evidence: PMID 11997390, 10191290, 12368403, 11997390, 10191290, 12368403 Closed in the default model.

4. MAR06429, EC 1.14.13.30
   13-hydroxy-alpha-tocotrienol + H+ + 2 NADPH + 2 O2 -> 13-carboxy-alpha-tocotrienol + 3 H2O + 2 NADP+  (endoplasmic reticulum)
   Genes: CYP4F11 or CYP4F22 or CYP4F2 or CYP4F8 or CYP4F3
   Evidence: PMID 10191290, 11997390, 12368403, 11997390, 12368403, 10191290 Closed in the default model.

5. MAR06432, EC 1.1.1.35, 1.3.3.6, 2.3.1.154, 2.3.1.16, 3.1.2.2, 4.2.1.17, 5.1.99.4, 6.2.1.-
   13-carboxy-alpha-tocotrienol + ATP + CoA + 2 H2O + NAD+ -> 11-carboxy-alpha-tocotrienol + AMP + 2 H+ + NADH + PPi + propanoyl-CoA  (mitochondria)
   Genes: ACAA1 or HSD17B10 or HADHA or ACOX3 or ACOT7 or ACOT8 or ACOT2 or ECHS1 or SLC27A1 or HSD17B4 or BAAT or HADHB or HADH or SLC27A2 or SLC27A3 or AASDH or ACOX1 or ACSF2 or SLC27A4 or ACAA2 or ACSF3 or ACOT4 or ACOT1 or AMACR

6. MAR06433, EC 1.1.1.35, 1.3.1.34, 1.3.3.6, 2.3.1.16, 3.1.2.2, 3.1.2.27, 4.2.1.17, 5.1.99.4, 5.3.3.8, 6.2.1.-
   11-carboxy-alpha-tocotrienol + ATP + CoA + 2 H2O + NAD+ + O2 -> 9-carboxy-alpha-tocotrienol + acetyl-CoA + AMP + 2 H+ + H2O2 + NADH + PPi  (mitochondria)
   Genes: ACAA1 or HSD17B10 or HADHA or ACOX3 or ACOT7 or ACOT8 or DECR1 or ACOT2 or ECHS1 or SLC27A1 or HSD17B4 or BAAT or HADHB or HADH or SLC27A2 or SLC27A3 or AASDH or ACOX1 or ACSF2 or SLC27A4 or ACAA2 or ECI1 or ACSF3 or ACOT4 or ACOT1 or ECI2 or AMACR or DECR2

7. MAR06434
   9-carboxy-alpha-tocotrienol + ATP + CoA + 2 H2O + NAD+ -> 7-carboxy-alpha-tocotrienol + AMP + 2 H+ + NADH + PPi + propanoyl-CoA  (mitochondria)

8. MAR06435, EC 1.1.1.35, 1.3.1.34, 1.3.3.6, 2.3.1.16, 3.1.2.2, 3.1.2.27, 4.2.1.17, 5.1.99.4, 5.3.3.8, 6.2.1.-
   7-carboxy-alpha-tocotrienol + ATP + CoA + 2 H2O + O2 -> 5-carboxy-alpha-chromanol + acetyl-CoA + AMP + H+ + H2O2 + PPi  (mitochondria)
   Genes: ACAA1 or HSD17B10 or HADHA or ACOX3 or ACOT7 or ACOT8 or DECR1 or ACOT2 or ECHS1 or SLC27A1 or HSD17B4 or BAAT or HADHB or HADH or SLC27A2 or SLC27A3 or AASDH or ACOX1 or ACSF2 or SLC27A4 or ACAA2 or ECI1 or ACSF3 or ACOT4 or ACOT1 or ECI2 or AMACR or DECR2

9. MAR06436, EC 1.1.1.35, 1.3.3.6, 2.3.1.154, 2.3.1.16, 3.1.2.2, 4.2.1.17, 5.1.99.4, 6.2.1.-
   5-carboxy-alpha-chromanol + ATP + CoA + 2 H2O + NAD+ + O2 -> 3-carboxy-alpha-chromanol + AMP + 2 H+ + H2O2 + NADH + PPi + propanoyl-CoA  (mitochondria)
   Genes: ACAA1 or HSD17B10 or HADHA or ACOX3 or ACOT7 or ACOT8 or ACOT2 or ECHS1 or SLC27A1 or HSD17B4 or BAAT or HADHB or HADH or SLC27A2 or SLC27A3 or AASDH or ACOX1 or ACSF2 or SLC27A4 or ACAA2 or ACSF3 or ACOT4 or ACOT1 or AMACR

10. MAR06441, EC 1.14.13.30
   gamma-tocotrienol + H+ + NADPH + O2 -> 13-hydroxy-gamma-tocotrienol + H2O + NADP+  (cytosol)
   Genes: CYP4F11 or CYP4F22 or CYP4F2 or CYP4F8 or CYP4F3
   Evidence: PMID 11997390, 10191290, 12368403, 11997390, 10191290, 12368403 Closed in the default model.

11. MAR06443, EC 1.14.13.30
   13-hydroxy-gamma-tocotrienol + H+ + 2 NADPH + 2 O2 -> 13-carboxy-gamma-tocotrienol + 3 H2O + 2 NADP+  (cytosol)
   Genes: CYP4F11 or CYP4F22 or CYP4F2 or CYP4F8 or CYP4F3
   Evidence: PMID 11997390, 10191290, 12368403, 11997390, 10191290, 12368403 Closed in the default model.

12. MAR06442, EC 1.14.13.30
   gamma-tocotrienol + H+ + NADPH + O2 -> 13-hydroxy-gamma-tocotrienol + H2O + NADP+  (endoplasmic reticulum)
   Genes: CYP4F11 or CYP4F22 or CYP4F2 or CYP4F8 or CYP4F3
   Evidence: PMID 11997390, 10191290, 12368403, 11997390, 10191290, 12368403 Closed in the default model.

13. MAR06444, EC 1.14.13.30
   13-hydroxy-gamma-tocotrienol + H+ + 2 NADPH + 2 O2 -> 13-carboxy-gamma-tocotrienol + 3 H2O + 2 NADP+  (endoplasmic reticulum)
   Genes: CYP4F11 or CYP4F22 or CYP4F2 or CYP4F8 or CYP4F3
   Evidence: PMID 11997390, 10191290, 12368403, 11997390, 10191290, 12368403 Closed in the default model.

14. MAR06447
   13-carboxy-gamma-tocotrienol + ATP + CoA + 2 H2O + NAD+ -> 11-carboxy-gamma-tocotrienol + AMP + 2 H+ + NADH + PPi + propanoyl-CoA  (mitochondria) Closed in the default model.

15. MAR06448, EC 1.1.1.35, 1.3.1.34, 1.3.3.6, 2.3.1.16, 3.1.2.2, 3.1.2.27, 4.2.1.17, 5.1.99.4, 5.3.3.8, 6.2.1.-
   11-carboxy-gamma-tocotrienol + ATP + CoA + 2 H2O + NAD+ + O2 -> 9-carboxy-gamma-tocotrienol + acetyl-CoA + AMP + 2 H+ + H2O2 + NADH + PPi  (mitochondria)
   Genes: ACAA1 or HSD17B10 or HADHA or ACOX3 or ACOT7 or ACOT8 or DECR1 or ACOT2 or ECHS1 or SLC27A1 or HSD17B4 or BAAT or HADHB or HADH or SLC27A2 or SLC27A3 or AASDH or ACOX1 or ACSF2 or SLC27A4 or ACAA2 or ECI1 or ACSF3 or ACOT4 or ACOT1 or ECI2 or AMACR or DECR2 Closed in the default model.

16. MAR06450, EC 1.1.1.35, 1.3.3.6, 2.3.1.154, 2.3.1.16, 3.1.2.2, 4.2.1.17, 5.1.99.4, 6.2.1.-
   9-carboxy-gamma-tocotrienol + ATP + CoA + 2 H2O + NAD+ -> 7-carboxy-gamma-tocotrienol + AMP + 2 H+ + NADH + PPi + propanoyl-CoA  (mitochondria)
   Genes: ACAA1 or HSD17B10 or HADHA or ACOX3 or ACOT7 or ACOT8 or ACOT2 or ECHS1 or SLC27A1 or HSD17B4 or BAAT or HADHB or HADH or SLC27A2 or SLC27A3 or AASDH or ACOX1 or ACSF2 or SLC27A4 or ACAA2 or ACSF3 or ACOT4 or ACOT1 or AMACR Closed in the default model.

17. MAR06451, EC 1.1.1.35, 1.3.1.34, 1.3.3.6, 2.3.1.16, 3.1.2.2, 3.1.2.27, 4.2.1.17, 5.1.99.4, 5.3.3.8, 6.2.1.-
   7-carboxy-gamma-tocotrienol + ATP + CoA + 2 H2O + O2 -> 5-carboxy-gamma-chromanol + acetyl-CoA + AMP + H+ + H2O2 + PPi  (mitochondria)
   Genes: ACAA1 or HSD17B10 or HADHA or ACOX3 or ACOT7 or ACOT8 or DECR1 or ACOT2 or ECHS1 or SLC27A1 or HSD17B4 or BAAT or HADHB or HADH or SLC27A2 or SLC27A3 or AASDH or ACOX1 or ACSF2 or SLC27A4 or ACAA2 or ECI1 or ACSF3 or ACOT4 or ACOT1 or ECI2 or AMACR or DECR2 Closed in the default model.

18. MAR06453, EC 1.1.1.35, 1.3.3.6, 2.3.1.154, 2.3.1.16, 3.1.2.2, 4.2.1.17, 5.1.99.4, 6.2.1.-
   5-carboxy-gamma-chromanol + ATP + CoA + 2 H2O + NAD+ + O2 -> AMP + gamma-carboxyethyl-hydroxychroman + 2 H+ + H2O2 + NADH + PPi + propanoyl-CoA  (mitochondria)
   Genes: ACAA1 or HSD17B10 or HADHA or ACOX3 or ACOT7 or ACOT8 or ACOT2 or ECHS1 or SLC27A1 or HSD17B4 or BAAT or HADHB or HADH or SLC27A2 or SLC27A3 or AASDH or ACOX1 or ACSF2 or SLC27A4 or ACAA2 or ACSF3 or ACOT4 or ACOT1 or AMACR

19. MAR06459
   5-nitro-gamma-tocopherol <-> gamma-tocopheroxyl-radical + nitrite  (cytosol)
   Evidence: PMID 11890747, 9789014

20. MAR06456
   gamma-tocopheroxyl-radical + H+ <-> gamma-tocopherol  (cytosol)
   Evidence: PMID 9789014

21. MAR06460
   5-nitro-gamma-tocopherol + H2O <-> gamma-tocopherol + H+ + peroxynitrite  (cytosol)
   Evidence: PMID 11890747

22. MAR06464, EC 1.14.13.30
   gamma-tocopherol + H+ + NADPH + O2 -> 13-hydroxy-gamma-tocopherol + H2O + NADP+  (cytosol)
   Genes: CYP4F11 or CYP4F22 or CYP4F2 or CYP4F8 or CYP4F3
   Evidence: PMID 11997390

23. MAR06466, EC 1.14.13.30
   13-hydroxy-gamma-tocopherol + H+ + 2 NADPH + 2 O2 -> 13-carboxy-gamma-tocopherol + 3 H2O + 2 NADP+  (cytosol)
   Genes: CYP4F11 or CYP4F22 or CYP4F2 or CYP4F8 or CYP4F3
   Evidence: PMID 11997390

24. RE3636C (MAR04007), EC 1.3.3.6
   gamma-tocopheroxyl-radical + H2O -> 8alpha-hydroxy-gamma-tocopherone + H+  (cytosol)
   Evidence: PMID 10385606, 11722951, 9789014 Closed in the default model.

25. MAR06457
   8alpha-hydroxy-gamma-tocopherone -> gamma-tocopheroxyl-radical + hydroxide  (cytosol)
   Evidence: PMID 10385606, 9789014, 11722951 Closed in the default model.

26. MAR06465, EC 1.14.13.30
   gamma-tocopherol + H+ + NADPH + O2 -> 13-hydroxy-gamma-tocopherol + H2O + NADP+  (endoplasmic reticulum)
   Genes: CYP4F11 or CYP4F22 or CYP4F2 or CYP4F8 or CYP4F3
   Evidence: PMID 11997390 Closed in the default model.

27. MAR06467, EC 1.14.13.30
   13-hydroxy-gamma-tocopherol + H+ + 2 NADPH + 2 O2 -> 13-carboxy-gamma-tocopherol + 3 H2O + 2 NADP+  (endoplasmic reticulum)
   Genes: CYP4F11 or CYP4F22 or CYP4F2 or CYP4F8 or CYP4F3
   Evidence: PMID 11997390 Closed in the default model.

28. MAR06470
   13-carboxy-gamma-tocopherol + ATP + CoA + 2 H2O + NAD+ + O2 -> 11-carboxy-gamma-chromanol + AMP + 2 H+ + H2O2 + NADH + PPi + propanoyl-CoA  (mitochondria)

29. MAR06471, EC 1.1.1.35, 1.3.3.6, 2.3.1.154, 2.3.1.16, 3.1.2.2, 4.2.1.17, 5.1.99.4, 6.2.1.-
   11-carboxy-gamma-chromanol + ATP + CoA + 2 H2O + NAD+ + O2 -> 9-carboxy-gamma-chromanol + acetyl-CoA + AMP + 2 H+ + H2O2 + NADH + PPi  (mitochondria)
   Genes: ACAA1 or HSD17B10 or HADHA or ACOX3 or ACOT7 or ACOT8 or ACOT2 or ECHS1 or SLC27A1 or HSD17B4 or BAAT or HADHB or HADH or SLC27A2 or SLC27A3 or AASDH or ACOX1 or ACSF2 or SLC27A4 or ACAA2 or ACSF3 or ACOT4 or ACOT1 or AMACR

30. MAR06472, EC 1.1.1.35, 1.3.3.6, 2.3.1.154, 2.3.1.16, 3.1.2.2, 4.2.1.17, 5.1.99.4, 6.2.1.-
   9-carboxy-gamma-chromanol + ATP + CoA + 2 H2O + NAD+ + O2 -> 7-carboxy-gamma-chromanol + AMP + 2 H+ + H2O2 + NADH + PPi + propanoyl-CoA  (mitochondria)
   Genes: ACAA1 or HSD17B10 or HADHA or ACOX3 or ACOT7 or ACOT8 or ACOT2 or ECHS1 or SLC27A1 or HSD17B4 or BAAT or HADHB or HADH or SLC27A2 or SLC27A3 or AASDH or ACOX1 or ACSF2 or SLC27A4 or ACAA2 or ACSF3 or ACOT4 or ACOT1 or AMACR

31. MAR06473, EC 1.1.1.35, 1.3.3.6, 2.3.1.154, 2.3.1.16, 3.1.2.2, 4.2.1.17, 5.1.99.4, 6.2.1.-
   7-carboxy-gamma-chromanol + ATP + CoA + 2 H2O + NAD+ + O2 -> 5-carboxy-gamma-chromanol + acetyl-CoA + AMP + 2 H+ + H2O2 + NADH + PPi  (mitochondria)
   Genes: ACAA1 or HSD17B10 or HADHA or ACOX3 or ACOT7 or ACOT8 or ACOT2 or ECHS1 or SLC27A1 or HSD17B4 or BAAT or HADHB or HADH or SLC27A2 or SLC27A3 or AASDH or ACOX1 or ACSF2 or SLC27A4 or ACAA2 or ACSF3 or ACOT4 or ACOT1 or AMACR

32. MAR06476, EC 1.14.13.30
   alpha-tocopherol + H+ + NADPH + O2 -> 13-hydroxy-alpha-tocopherol + H2O + NADP+  (cytosol)
   Genes: CYP4F11 or CYP4F22 or CYP4F2 or CYP4F8 or CYP4F3
   Evidence: PMID 11997390

33. MAR06478, EC 1.14.13.30
   13-hydroxy-alpha-tocopherol + H+ + 2 NADPH + 2 O2 -> 13-carboxy-alpha-tocopherol + 3 H2O + 2 NADP+  (cytosol)
   Genes: CYP4F11 or CYP4F22 or CYP4F2 or CYP4F8 or CYP4F3
   Evidence: PMID 11997390

34. MAR06500
   alpha-tocopheryl hydroquinone [cytosol] + ubiquinone [mitochondria] -> alpha-tocopheryl quinone [cytosol] + ubiquinol [mitochondria]
   Evidence: PMID 9223282, 9223282 Closed in the default model.

35. MAR06477, EC 1.14.13.30
   alpha-tocopherol + H+ + NADPH + O2 -> 13-hydroxy-alpha-tocopherol + H2O + NADP+  (endoplasmic reticulum)
   Genes: CYP4F11 or CYP4F22 or CYP4F2 or CYP4F8 or CYP4F3
   Evidence: PMID 11997390 Closed in the default model.

36. MAR06479, EC 1.14.13.30
   13-hydroxy-alpha-tocopherol + H+ + 2 NADPH + 2 O2 -> 13-carboxy-alpha-tocopherol + 3 H2O + 2 NADP+  (endoplasmic reticulum)
   Genes: CYP4F11 or CYP4F22 or CYP4F2 or CYP4F8 or CYP4F3
   Evidence: PMID 11997390 Closed in the default model.

37. MAR06482
   13-carboxy-alpha-tocopherol + ATP + CoA + 2 H2O + NAD+ + O2 -> 11-carboxy-alpha-chromanol + AMP + 2 H+ + H2O2 + NADH + PPi + propanoyl-CoA  (mitochondria)

38. MAR06484, EC 1.1.1.35, 1.3.3.6, 2.3.1.154, 2.3.1.16, 3.1.2.2, 4.2.1.17, 5.1.99.4, 6.2.1.-
   11-carboxy-alpha-chromanol + ATP + CoA + 2 H2O + NAD+ + O2 -> 9-carboxy-alpha-chromanol + acetyl-CoA + AMP + 2 H+ + H2O2 + NADH + PPi  (mitochondria)
   Genes: ACAA1 or HSD17B10 or HADHA or ACOX3 or ACOT7 or ACOT8 or ACOT2 or ECHS1 or SLC27A1 or HSD17B4 or BAAT or HADHB or HADH or SLC27A2 or SLC27A3 or AASDH or ACOX1 or ACSF2 or SLC27A4 or ACAA2 or ACSF3 or ACOT4 or ACOT1 or AMACR

39. MAR06486, EC 1.1.1.35, 1.3.3.6, 2.3.1.154, 2.3.1.16, 3.1.2.2, 4.2.1.17, 5.1.99.4, 6.2.1.-
   9-carboxy-alpha-chromanol + ATP + CoA + 2 H2O + NAD+ + O2 -> 7-carboxy-alpha-chromanol + AMP + 2 H+ + H2O2 + NADH + PPi + propanoyl-CoA  (mitochondria)
   Genes: ACAA1 or HSD17B10 or HADHA or ACOX3 or ACOT7 or ACOT8 or ACOT2 or ECHS1 or SLC27A1 or HSD17B4 or BAAT or HADHB or HADH or SLC27A2 or SLC27A3 or AASDH or ACOX1 or ACSF2 or SLC27A4 or ACAA2 or ACSF3 or ACOT4 or ACOT1 or AMACR

40. MAR06488
   7-carboxy-alpha-chromanol + ATP + CoA + 2 H2O + NAD+ + O2 -> 5-carboxy-alpha-chromanol + acetyl-CoA + AMP + 2 H+ + H2O2 + NADH + PPi  (mitochondria)

41. RE2327C (MAR03047), EC 1.14.99.10
   alpha-tocopheryl hydroquinone + ubiquinone -> alpha-tocopheryl quinone + ubiquinol  (cytosol)
   Evidence: PMID 9223282 Closed in the default model.

42. MAR06490, EC 2.4.1.17
   gamma-carboxyethyl-hydroxychroman + UDP-glucuronate -> gamma-CEHC-glucuronide + UDP  (cytosol)
   Genes: UGT2B10 or UGT2A3 or UGT2B28 or UGT3A1 or UGT2B4 or UGT1A6 or UGT3A2 or UGT2B7 or UGT2A1 or UGT2B15 or UGT2B17 or UGT2B11 or UGT1A5 or UGT1A9 or UGT1A1 or UGT1A8 or UGT1A10 or UGT1A3 or UGT1A7 or UGT1A4
   Evidence: PMID 10191290 Closed in the default model.

43. MAR06492, EC 3.2.1.31
   gamma-CEHC-glucuronide + H2O <-> gamma-carboxyethyl-hydroxychroman + glucuronate + H+  (cytosol)
   Genes: KL or GUSB
   Evidence: PMID 10191290, 10191290

44. MAR06495, EC 2.4.1.17
   3-carboxy-alpha-chromanol + UDP-glucuronate -> alpha-CEHC-glucuronide + UDP  (cytosol)
   Genes: UGT2B10 or UGT2A3 or UGT2B28 or UGT3A1 or UGT2B4 or UGT1A6 or UGT3A2 or UGT2B7 or UGT2A1 or UGT2B15 or UGT2B17 or UGT2B11 or UGT1A5 or UGT1A9 or UGT1A1 or UGT1A8 or UGT1A10 or UGT1A3 or UGT1A7 or UGT1A4
   Evidence: PMID 10191290

45. MAR06496, EC 3.2.1.31
   alpha-CEHC-glucuronide + H2O -> 3-carboxy-alpha-chromanol + glucuronate + H+  (cytosol)
   Genes: KL or GUSB
   Evidence: PMID 10191290, 11818531, 11087858, 10690708